One subsystem of SRR9206183.asm1 (Gibbons-Lab/2021_microbiome_course_data), a genome-scale metabolic model of an organism or community that the file does not name: 43 reactions and 30 genes.
The model file names no subsystems; reactions are grouped by the subsystem or pathway that their identifiers have in BiGG, VMH, KEGG or MetaCyc, so a group may be only a fragment of its pathway.

reaction | equation | compartment | EC | gene rule | PMID
L arabinitol transport via passive diffusion | L Arabinitol [extracellular space] <=> L Arabinitol [cytosol] | several | - | - | -
Acetaldehyde reversible transport | Acetaldehyde [extracellular space] <=> Acetaldehyde [cytosol] | several | - | none (spontaneous) | -
Transport of N-Acetyl-L-Glutamate, Diffusion | N-Acetyl-L-glutamate [cytosol] <=> N-Acetyl-L-glutamate [extracellular space] | several | - | - | -
L alanine reversible transport via proton symport | L-Alanine [extracellular space] + H+ [extracellular space] => L-Alanine [cytosol] + H+ [cytosol] | several | - | k141_121_88 | -
Alanine-Sodium symporter | L-Alanine [extracellular space] + Sodium [extracellular space] => L-Alanine [cytosol] + Sodium [cytosol] | several | - | k141_121_88 or k141_42_59 | -
L-asparagine transport in via sodium symport | L-Asparagine [extracellular space] + Sodium [extracellular space] => L-Asparagine [cytosol] + Sodium [cytosol] | several | - | k141_42_59 | -
Benzoate transport (diffusion) | Benzoate [extracellular space] <=> Benzoate [cytosol] | several | - | none (spontaneous) | -
CAATPS | ATP [cytosol] + 2 Calcium [cytosol] + H2O [cytosol] => ADP [cytosol] + 2 Calcium [extracellular space] + H+ [extracellular space] + Phosphate [cytosol] | several | - | k141_29_26 | -
CO2 transporter via diffusion | CO2 [extracellular space] <=> CO2 [cytosol] | several | - | none (spontaneous) | -
Deoxyribose transport via ABC system | ATP [cytosol] + Deoxyribose [extracellular space] + H2O [cytosol] => ADP [cytosol] + Deoxyribose [cytosol] + H+ [cytosol] + Phosphate [cytosol] | several | - | k141_109_7 | -
D lactate transport via proton symport | H+ [extracellular space] + D-Lactate [extracellular space] => H+ [cytosol] + D-Lactate [cytosol] | several | - | k141_31_33 | -
Iron  II  transport | Fe2+ [extracellular space] => Fe2+ [cytosol] | several | - | k141_118_2 or k141_121_79 or k141_131_123 or k141_59_19 | -
Glycoaldehydye reversible transport | Glycolaldehyde [extracellular space] <=> Glycolaldehyde [cytosol] | several | - | - | -
D-glucose transport in via proton symport | D-Glucose [extracellular space] + H+ [extracellular space] => D-Glucose [cytosol] + H+ [cytosol] | several | - | k141_146_6 or k141_42_83 | -
Glyceraldehyde facilitated diffusion | D-Glyceraldehyde [extracellular space] <=> D-Glyceraldehyde [cytosol] | several | - | k141_111_166 | -
Glycolate transport via diffusion | Glycolate [extracellular space] <=> Glycolate [cytosol] | several | - | - | -
Glycolate transport via proton symport, reversible | Glycolate [extracellular space] + H+ [extracellular space] => Glycolate [cytosol] + H+ [cytosol] | several | - | k141_31_33 | -
Glycerol transport via channel | Glycerol [cytosol] <=> Glycerol [extracellular space] | several | - | k141_111_166 | -
Glycine reversible transport via proton symport | Glycine [extracellular space] + H+ [extracellular space] => Glycine [cytosol] + H+ [cytosol] | several | - | k141_121_88 | -
Glycine transport via sodium symport | Glycine [extracellular space] + Sodium [extracellular space] => Glycine [cytosol] + Sodium [cytosol] | several | - | k141_42_59 | -
Guanine transport | Guanine [extracellular space] <=> Guanine [cytosol] | several | - | k141_72_119 | -
H2O transport via diffusion | H2O [extracellular space] <=> H2O [cytosol] | several | - | k141_111_166 or k141_146_6 or k141_46_59 (can also be spontaneous) | -
Potassium reversible transport  via proton symport | H+ [extracellular space] + Potassium [extracellular space] => H+ [cytosol] + Potassium [cytosol] | several | - | k141_20_3 or (k141_20_3 and k141_87_3) | -
Lactose transport via proton symport | H+ [extracellular space] + Lactose [extracellular space] => H+ [cytosol] + Lactose [cytosol] | several | - | - | -
L lactate reversible transport via proton symport | H+ [extracellular space] + L-Lactate [extracellular space] => H+ [cytosol] + L-Lactate [cytosol] | several | - | k141_31_33 | -
D mannose transport in via proton symport | H+ [extracellular space] + D-Mannose [extracellular space] => H+ [cytosol] + D-Mannose [cytosol] | several | - | k141_121_181 or k141_42_94 | -
Sodium transport (uniport) | Sodium [extracellular space] => Sodium [cytosol] | several | - | k141_146_6 or k141_63_58 | -
Sodium proton antiporter  HNA is 11 | H+ [extracellular space] + Sodium [cytosol] => H+ [cytosol] + Sodium [extracellular space] | several | - | k141_111_107 or k141_11_52 or k141_23_7 or k141_58_81 | -
Ammonia reversible transport | Ammonium [extracellular space] <=> Ammonium [cytosol] | several | - | k141_87_8 | -
NO transport (diffusion) | Nitric oxide [extracellular space] <=> Nitric oxide [cytosol] | several | - | - | -
Octadecenoate  n C181  transport in via uniport | Octadecenoate (n-C18:1) [extracellular space] <=> Octadecenoate (n-C18:1) [cytosol] | several | - | - | -
Phenylacetaldehyde transport  extracellular | Phenylacetaldehyde [cytosol] <=> Phenylacetaldehyde [extracellular space] | several | - | - | -
Heme transport | Protoheme [extracellular space] <=> Protoheme [cytosol] | several | - | - | -
Phosphate reversible transport via symport | H+ [extracellular space] + Phosphate [extracellular space] => H+ [cytosol] + Phosphate [cytosol] | several | - | k141_145_9 or k141_20_34 | -
L proline reversible transport via proton symport | H+ [extracellular space] + L-Proline [extracellular space] => H+ [cytosol] + L-Proline [cytosol] | several | - | k141_111_82 | -
Na+/Proline-L symporter | Sodium [extracellular space] + L-Proline [extracellular space] => Sodium [cytosol] + L-Proline [cytosol] | several | - | k141_63_58 | -
Putrescine/ornithine antiporter | Ornithine [cytosol] + Putrescine [extracellular space] <=> Ornithine [extracellular space] + Putrescine [cytosol] | several | - | - | -
Spermidine transport in via proton antiport | H+ [extracellular space] + Spermidine [cytosol] => H+ [cytosol] + Spermidine [extracellular space] | several | - | - | -
Succinate transport via proton symport | H+ [extracellular space] + Succinate [extracellular space] => H+ [cytosol] + Succinate [cytosol] | several | - | k141_83_7 | -
Thymine reversible transport via facilated diffusion | Thymine [extracellular space] <=> Thymine [cytosol] | several | - | k141_72_119 | -
Uracil transport via facilated diffusion | Uracil [extracellular space] <=> Uracil [cytosol] | several | - | k141_72_119 or k141_84_45 | -
Urea transport via facilitate diffusion | Urea [extracellular space] <=> Urea [cytosol] | several | - | k141_111_166 or k141_146_6 or k141_63_58 | -
D xylose reversible transport | D-Xylose [extracellular space] <=> D-Xylose [cytosol] | several | - | k141_72_437 | -

Genes: k141_121_88, k141_42_59, k141_29_26, k141_109_7, k141_31_33, k141_118_2, k141_121_79, k141_131_123, k141_59_19, k141_146_6, k141_42_83, k141_111_166, k141_72_119, k141_46_59, k141_20_3, k141_87_3, k141_121_181, k141_42_94, k141_63_58, k141_111_107, k141_11_52, k141_23_7, k141_58_81, k141_87_8, k141_145_9, k141_20_34, k141_111_82, k141_83_7, k141_84_45, k141_72_437

Subsystem: Transport, extracellular